A KEGG organism pathway
Organism: Histophilus somni 2336 (Prokaryotes > Bacteria > other Gammaproteobacteria > Histophilus)
Projected from a reference pathway through KEGG orthologs, so not all of it need apply to this organism.

[Reaction sequence 1]
1) Pyruvate => (S)-2-Acetolactate. (S)-2-Acetolactate + CO2 <=> 2 Pyruvate (R00226, EC 2.2.1.6). Catalysed by acetolactate synthase I/II/III large subunit: HSM_0013; acetolactate synthase II small subunit: HSM_0014.
2) (S)-2-Acetolactate <=> 3-Hydroxy-3-methyl-2-oxobutanoic acid (R05071, EC 1.1.1.86). Catalysed by ketol-acid reductoisomerase: HSM_1833.
3) 3-Hydroxy-3-methyl-2-oxobutanoic acid => (R)-2,3-Dihydroxy-3-methylbutanoate. (R)-2,3-Dihydroxy-3-methylbutanoate + NADP+ <=> 3-Hydroxy-3-methyl-2-oxobutanoic acid + NADPH + H+ (R04440, EC 1.1.1.86). Catalysed by ketol-acid reductoisomerase: HSM_1833.
* Alternative to steps 2-3: (S)-2-Acetolactate => (R)-2,3-Dihydroxy-3-methylbutanoate. (R)-2,3-Dihydroxy-3-methylbutanoate + NADP+ <=> (S)-2-Acetolactate + NADPH + H+ (R04439, EC 1.1.1.86). Catalysed by ketol-acid reductoisomerase: HSM_1833.
4) (R)-2,3-Dihydroxy-3-methylbutanoate => 3-Methyl-2-oxobutanoic acid. (R)-2,3-Dihydroxy-3-methylbutanoate <=> 3-Methyl-2-oxobutanoic acid + H2O (R04441, EC 4.2.1.9). Catalysed by dihydroxy-acid dehydratase: HSM_0213.
5) 3-Methyl-2-oxobutanoic acid <=> L-Valine. L-Valine + 2-Oxoglutarate <=> 3-Methyl-2-oxobutanoic acid + L-Glutamate (R01214, EC 2.6.1.42). Catalysed by branched-chain amino acid aminotransferase: HSM_1777.
6) New starting compound: 2-Oxobutanoate => (S)-2-Aceto-2-hydroxybutanoate. Pyruvate + 2-Oxobutanoate <=> (S)-2-Aceto-2-hydroxybutanoate + CO2 (R08648, EC 2.2.1.6). Catalysed by acetolactate synthase I/II/III large subunit: HSM_0013; acetolactate synthase II small subunit: HSM_0014.
7) (S)-2-Aceto-2-hydroxybutanoate <=> (R)-3-Hydroxy-3-methyl-2-oxopentanoate (R05069, EC 1.1.1.86). Catalysed by ketol-acid reductoisomerase: HSM_1833.
8) (R)-3-Hydroxy-3-methyl-2-oxopentanoate => (R)-2,3-Dihydroxy-3-methylpentanoate. (R)-2,3-Dihydroxy-3-methylpentanoate + NADP+ <=> (R)-3-Hydroxy-3-methyl-2-oxopentanoate + NADPH + H+ (R05068, EC 1.1.1.86). Catalysed by ketol-acid reductoisomerase: HSM_1833.
9) (R)-2,3-Dihydroxy-3-methylpentanoate => (S)-3-Methyl-2-oxopentanoic acid. (R)-2,3-Dihydroxy-3-methylpentanoate <=> (S)-3-Methyl-2-oxopentanoic acid + H2O (R05070, EC 4.2.1.9). Catalysed by dihydroxy-acid dehydratase: HSM_0213.
10) (S)-3-Methyl-2-oxopentanoic acid <=> L-Isoleucine. L-Isoleucine + 2-Oxoglutarate <=> (S)-3-Methyl-2-oxopentanoic acid + L-Glutamate (R02199, EC 2.6.1.42). Catalysed by branched-chain amino acid aminotransferase: HSM_1777.

[Reaction sequence 2]
1) Oxaloacetate + Acetyl-CoA => Citrate. Citrate + CoA <=> Acetyl-CoA + H2O + Oxaloacetate (R00351, EC 2.3.3.1). Catalysed by citrate synthase: HSM_1435.
2) Citrate => Isocitrate. Citrate <=> cis-Aconitate + H2O (R01325, EC 4.2.1.3). Catalysed by aconitate hydratase 2 / 2-methylisocitrate dehydratase: HSM_0789. Then: Isocitrate <=> cis-Aconitate + H2O (R01900, EC 4.2.1.3). Catalysed by aconitate hydratase 2 / 2-methylisocitrate dehydratase: HSM_0789. Alternatively: Citrate <=> Isocitrate (R01324, EC 4.2.1.3). Catalysed by aconitate hydratase 2 / 2-methylisocitrate dehydratase: HSM_0789.
3) Isocitrate => 2-Oxoglutarate. Isocitrate + NADP+ <=> Oxalosuccinate + NADPH + H+ (R01899, EC 1.1.1.42). Catalysed by isocitrate dehydrogenase: HSM_1803. Then: Oxalosuccinate <=> 2-Oxoglutarate + CO2 (R00268, EC 1.1.1.42). Catalysed by isocitrate dehydrogenase: HSM_1803. Alternatively: Isocitrate + NADP+ <=> 2-Oxoglutarate + CO2 + NADPH + H+ (R00267, EC 1.1.1.42). Catalysed by isocitrate dehydrogenase: HSM_1803.

[Reaction sequence 3]
1) 3-Methyl-2-oxobutanoic acid + Acetyl-CoA => alpha-Isopropylmalate. alpha-Isopropylmalate + CoA <=> Acetyl-CoA + 3-Methyl-2-oxobutanoic acid + H2O (R01213, EC 2.3.3.13). Catalysed by 2-isopropylmalate synthase: HSM_0717.
2) alpha-Isopropylmalate => (2R,3S)-3-Isopropylmalate. alpha-Isopropylmalate <=> 2-Isopropylmaleate + H2O (R03968, EC 4.2.1.33). Catalysed by 3-isopropylmalate/(R)-2-methylmalate dehydratase large subunit: HSM_0715; 3-isopropylmalate/(R)-2-methylmalate dehydratase small subunit: HSM_0714. Then: (2R,3S)-3-Isopropylmalate <=> 2-Isopropylmaleate + H2O (R04001, EC 4.2.1.33). Catalysed by 3-isopropylmalate/(R)-2-methylmalate dehydratase large subunit: HSM_0715; 3-isopropylmalate/(R)-2-methylmalate dehydratase small subunit: HSM_0714.
3) (2R,3S)-3-Isopropylmalate => 4-Methyl-2-oxopentanoate. (2R,3S)-3-Isopropylmalate + NAD+ <=> (2S)-2-Isopropyl-3-oxosuccinate + NADH + H+ (R04426, EC 1.1.1.85). Catalysed by 3-isopropylmalate dehydrogenase: HSM_0716. Then: 4-Methyl-2-oxopentanoate + CO2 <=> (2S)-2-Isopropyl-3-oxosuccinate (R01652). Non-enzymatic.

[Reaction sequence 4 (genes listed for only part of it)]
1) Pyruvate => (R)-2-Methylmalate. Reaction R07399. No gene is listed for this step.
2) (R)-2-Methylmalate => 2-Methylmaleate. (R)-2-Methylmalate <=> 2-Methylmaleate + H2O (R03896, EC 4.2.1.35). Catalysed by 3-isopropylmalate/(R)-2-methylmalate dehydratase large subunit: HSM_0715; 3-isopropylmalate/(R)-2-methylmalate dehydratase small subunit: HSM_0714.
3) 2-Methylmaleate => D-erythro-3-Methylmalate. 2-Methylmaleate + H2O <=> D-erythro-3-Methylmalate (R03898, EC 4.2.1.35). Catalysed by 3-isopropylmalate/(R)-2-methylmalate dehydratase large subunit: HSM_0715; 3-isopropylmalate/(R)-2-methylmalate dehydratase small subunit: HSM_0714.
4) D-erythro-3-Methylmalate => 2-Oxobutanoate. 2-Oxobutanoate + CO2 + NADH + H+ <=> D-erythro-3-Methylmalate + NAD+ (R00994, EC 1.1.1.85). Catalysed by 3-isopropylmalate dehydrogenase: HSM_0716.

[Further reactions]
* 4-Phospho-L-aspartate => L-Aspartate 4-semialdehyde. L-Aspartate 4-semialdehyde + Orthophosphate + NADP+ <=> 4-Phospho-L-aspartate + NADPH + H+ (R02291, EC 1.2.1.11). Catalysed by aspartate-semialdehyde dehydrogenase: HSM_0472.
* L-Aspartate 4-semialdehyde => L-2,4-Diaminobutanoate. L-Glutamate + L-Aspartate 4-semialdehyde <=> 2-Oxoglutarate + L-2,4-Diaminobutanoate (R06977, EC 2.6.1.76). Catalysed by diaminobutyrate-2-oxoglutarate transaminase: HSM_1404.
* 2-Oxoglutarate <=> L-Glutamate. L-Alanine + 2-Oxoglutarate <=> Pyruvate + L-Glutamate (R00258, EC 2.6.1.2). Catalysed by alanine-synthesizing transaminase: HSM_0970.
* Links 2-Oxoglutarate + L-Phenylalanine and L-Glutamate + Phenylpyruvate. L-Phenylalanine + 2-Oxoglutarate <=> Phenylpyruvate + L-Glutamate (R00694, EC 2.6.1.1). Catalysed by aspartate aminotransferase: HSM_1307.
* Links 2-Oxoglutarate + L-Tyrosine and L-Glutamate + 3-(4-Hydroxyphenyl)pyruvate. L-Tyrosine + 2-Oxoglutarate <=> 3-(4-Hydroxyphenyl)pyruvate + L-Glutamate (R00734, EC 2.6.1.1). Catalysed by aspartate aminotransferase: HSM_1307.
* 2-Oxoglutarate => Succinyl-CoA. 2-Oxoglutarate + CoA + NAD+ <=> Succinyl-CoA + CO2 + NADH + H+ (R08549, EC 1.2.1.105). Catalysed by 2-oxoglutarate dehydrogenase E1 component: HSM_1434; dihydrolipoyl dehydrogenase: HSM_1014; 2-oxoglutarate dehydrogenase E2 component (dihydrolipoamide succinyltransferase): HSM_1433.
* 2-Oxoadipate => Glutaryl-CoA. 2-Oxoadipate + CoA + NAD+ <=> Glutaryl-CoA + CO2 + NADH + H+ (R01933, EC 1.2.1.-). Catalysed by dihydrolipoyl dehydrogenase: HSM_1014; 2-oxoglutarate dehydrogenase E2 component (dihydrolipoamide succinyltransferase): HSM_1433.
* Pyruvate => Acetyl-CoA. Pyruvate + CoA + NAD+ <=> Acetyl-CoA + CO2 + NADH + H+ (R00209, EC 1.2.1.104). Catalysed by pyruvate dehydrogenase E1 component: HSM_1012; dihydrolipoyl dehydrogenase: HSM_1014; pyruvate dehydrogenase E2 component (dihydrolipoyllysine-residue acetyltransferase): HSM_1013.
* 3-Methyl-2-oxobutanoic acid => 2-Methylpropanoyl-CoA. 3-Methyl-2-oxobutanoic acid + CoA + NAD+ <=> 2-Methylpropanoyl-CoA + CO2 + NADH + H+ (R01210, EC 1.2.1.25). Catalysed by dihydrolipoyl dehydrogenase: HSM_1014.
* 2-Oxobutanoate <=> (S)-2-Aminobutanoate. (S)-2-Aminobutanoate + 2-Oxoglutarate <=> 2-Oxobutanoate + L-Glutamate (R10991, EC 2.6.1.42). Catalysed by branched-chain amino acid aminotransferase: HSM_1777.
* (S)-3-Methyl-2-oxopentanoic acid => (S)-2-Methylbutanoyl-CoA. (S)-3-Methyl-2-oxopentanoic acid + CoA + NAD+ <=> (S)-2-Methylbutanoyl-CoA + CO2 + NADH + H+ (R03171, EC 1.2.1.25). Catalysed by dihydrolipoyl dehydrogenase: HSM_1014.
* Oxaloacetate <=> L-Aspartate. L-Aspartate + 2-Oxoglutarate <=> Oxaloacetate + L-Glutamate (R00355, EC 2.6.1.1). Catalysed by aspartate aminotransferase: HSM_1307.
* alpha-Isopropylmalate => (2R,3S)-3-Isopropylmalate. (2R,3S)-3-Isopropylmalate <=> alpha-Isopropylmalate (R10170, EC 4.2.1.33). Catalysed by 3-isopropylmalate/(R)-2-methylmalate dehydratase large subunit: HSM_0715; 3-isopropylmalate/(R)-2-methylmalate dehydratase small subunit: HSM_0714.
* (2R,3S)-3-Isopropylmalate => 4-Methyl-2-oxopentanoate. (2R,3S)-3-Isopropylmalate + NAD+ <=> 4-Methyl-2-oxopentanoate + CO2 + NADH + H+ (R10052, EC 1.1.1.85). Catalysed by 3-isopropylmalate dehydrogenase: HSM_0716.
* 4-Methyl-2-oxopentanoate <=> L-Leucine. L-Leucine + 2-Oxoglutarate <=> 4-Methyl-2-oxopentanoate + L-Glutamate (R01090, EC 2.6.1.42). Catalysed by branched-chain amino acid aminotransferase: HSM_1777.
* 4-Methyl-2-oxopentanoate => 3-Methylbutanoyl-CoA. 4-Methyl-2-oxopentanoate + CoA + NAD+ <=> 3-Methylbutanoyl-CoA + CO2 + NADH + H+ (R01651, EC 1.2.1.25). Catalysed by dihydrolipoyl dehydrogenase: HSM_1014.
* 2-(2'-Methylthio)ethylmalic acid <=> 3-(2'-Methylthio)ethylmalic acid (R08620, EC 4.2.1.170). Catalysed by 3-isopropylmalate/(R)-2-methylmalate dehydratase large subunit: HSM_0715.
* Links 2-Oxo-5-methylthiopentanoic acid and Homomethionine. 2-Oxo-5-methylthiopentanoic acid + L-Amino acid <=> Homomethionine + 2-Oxo acid (R08622, EC 2.6.1.-). Catalysed by branched-chain amino acid aminotransferase: HSM_1777.
* 2-(3'-Methylthio)propylmalic acid <=> 3-(3'-Methylthio)propylmalic acid (R08624, EC 4.2.1.170). Catalysed by 3-isopropylmalate/(R)-2-methylmalate dehydratase large subunit: HSM_0715.
* Links 2-Oxo-6-methylthiohexanoic acid and Dihomomethionine. 2-Oxo-6-methylthiohexanoic acid + L-Amino acid <=> Dihomomethionine + 2-Oxo acid (R08626, EC 2.6.1.-). Catalysed by branched-chain amino acid aminotransferase: HSM_1777.
* 2-(4'-Methylthio)butylmalic acid <=> 3-(4'-Methylthio)butylmalic acid (R08628, EC 4.2.1.170). Catalysed by 3-isopropylmalate/(R)-2-methylmalate dehydratase large subunit: HSM_0715.
* 2-(5'-Methylthio)pentylmalic acid <=> 3-(5'-Methylthio)pentylmalic acid (R08634, EC 4.2.1.170). Catalysed by 3-isopropylmalate/(R)-2-methylmalate dehydratase large subunit: HSM_0715.
* 2-(6'-Methylthio)hexylmalic acid <=> 3-(6'-Methylthio)hexylmalic acid (R08641, EC 4.2.1.170). Catalysed by 3-isopropylmalate/(R)-2-methylmalate dehydratase large subunit: HSM_0715.
* 2-(7'-Methylthio)heptylmalic acid <=> 3-(7'-Methylthio)heptylmalic acid (R08645, EC 4.2.1.170). Catalysed by 3-isopropylmalate/(R)-2-methylmalate dehydratase large subunit: HSM_0715.

The pathway described above: 2-Oxocarboxylic acid metabolism - Histophilus somni 2336
KEGG pathway hsm01210
Class: Pathway map

[Modules complete in this genome]
* Valine/isoleucine biosynthesis, pyruvate => valine / 2-oxobutanoate => isoleucine (M00019)
* Citrate cycle, first carbon oxidation, oxaloacetate => 2-oxoglutarate (M00010)
* Citrate cycle, second carbon oxidation, 2-oxoglutarate => oxaloacetate (M00011)
* Leucine biosynthesis, 2-oxoisovalerate => 2-oxoisocaproate (M00432)
* Pyruvate oxidation, pyruvate => acetyl-CoA (M00307)
